Gut microbiome atlas model msp_0410: Xylene degradation
Organism: Clostridiales bacterium CIM:MAG 131 (metagenomic species pangenome msp_0410)
4 reactions.
The model file names no subsystems; reactions are grouped by the subsystem or pathway that their identifiers have in BiGG, VMH, KEGG or MetaCyc, so a group may be only a fragment of its pathway.

reaction | equation | compartment | EC | gene rule | PMID
rxn03594: 4-Methylbenzyl alcohol:NAD+ oxidoreductase | NAD + 4-Tolylcarbinol <=> NADH + H+ + p-Tolualdehyde | cytosol | 1.1.1.90 | - | -
rxn03649: Benzyl alcohol dehydrogenase | NAD + 3-methylbenzylalcohol <=> NADH + H+ + m-Tolualdehyde | cytosol | 1.1.1.90 | - | -
rxn03650 | NAD + 2-Methylbenzyl alcohol <=> NADH + H+ + o-Tolualdehyde | cytosol | 1.1.1.90 | - | -
rxn09944: methylmalonate-semialdehyde dehydrogenase (propanol) | NAD + CoA + Propanal => NADH + H+ + Propionyl-CoA | cytosol | 1.2.1.27 | - | -